Pentose phosphate pathway in Escherichia coli 5905
Subsystem of AGORA2 Escherichia coli 5905, a genome-scale metabolic model of Escherichia coli 5905, version 2.01. It holds 27 reactions and 37 genes.

1. 5-dehydro-D-gluconate reductase, EC 1.1.1.69
   5-Dehydro-D-gluconate + proton + Nicotinamide adenine dinucleotide phosphate - reduced <=> D-gluconate + Nicotinamide adenine dinucleotide phosphate  (cytosol)

2. gluconokinase, EC 2.7.1.12
   ATP + D-gluconate => 6-Phospho-D-gluconate + ADP + proton  (cytosol)
   Genes: (BE22_RS03965 or WP_000108330.1) or (BE22_RS03965 or WP_000108330.1)

3. 6-phosphogluconate dehydratase, EC 4.2.1.12
   6-Phospho-D-gluconate => 2-Dehydro-3-deoxy-D-gluconate 6-phosphate + Water  (cytosol)
   Genes: 1005558.3.2816_2.peg

4. 2-dehydro-3-deoxy-phosphogluconate aldolase, EC 4.1.2.14
   2-Dehydro-3-deoxy-D-gluconate 6-phosphate => Glyceraldehyde 3-phosphate + Pyruvate  (cytosol)

5. 2-Deoxy-D-ribose-5-phosphate acetaldehyde-lyase, EC 4.1.2.4
   2-deoxy-D-ribose 5-phosphate(2-) <=> Acetaldehyde + Glyceraldehyde 3-phosphate  (cytosol)
   Genes: BE22_RS24400

6. Transaldolase, EC 2.2.1.2
   Glyceraldehyde 3-phosphate + Sedoheptulose 7-phosphate <=> D-Erythrose 4-phosphate + D-Fructose 6-phosphate  (cytosol)
   Genes: 1005558.3.313_41.peg or 1005558.3.3616_41.peg

7. Sedoheptulose 1,7-bisphosphate D-glyceraldehyde-3-phosphate-lyase, EC 4.1.2.13
   Sedoheptulose 1,7-bisphosphate <=> Dihydroxyacetone phosphate + D-Erythrose 4-phosphate  (cytosol)
   Genes: (BE22_RS06590 or BE22_RS31670) or BE22_RS10770 or WP_000440765.1

8. Transketolase, EC 2.2.1.1
   D-Erythrose 4-phosphate + D-xylulose 5-phosphate(2-) <=> D-Fructose 6-phosphate + Glyceraldehyde 3-phosphate  (cytosol)
   Genes: 1005558.3.3617_42.peg or 1005558.3.4132_42.peg

9. D-xylulose-5-phosphate:thiamin diphosphate glycolaldehydetransferase
   proton + Thiamine diphosphate + D-xylulose 5-phosphate(2-) <=> alpha,beta-Dihydroxyethyl-ThDP + Glyceraldehyde 3-phosphate  (cytosol)
   Genes: WP_000006821.1

10. Transketolase, EC 2.2.1.1
   alpha-D-Ribose 5-phosphate + D-xylulose 5-phosphate(2-) <=> Glyceraldehyde 3-phosphate + Sedoheptulose 7-phosphate  (cytosol)
   Genes: 1005558.3.3617_42.peg or 1005558.3.4132_42.peg

11. ATPSedoheptulose 7-phosphate 1-phosphotransferase, EC 2.7.1.11
   ATP + Sedoheptulose 7-phosphate => ADP + proton + Sedoheptulose 1,7-bisphosphate  (cytosol)
   Genes: BE22_RS25555

12. Phosphogluconate Dehydrogenase, EC 1.1.1.351, 1.1.1.44
   6-Phospho-D-gluconate + Nicotinamide adenine dinucleotide phosphate => Carbon dioxide + Nicotinamide adenine dinucleotide phosphate - reduced + D-ribulose 5-phosphate(2-)  (cytosol)
   Genes: 1005558.3.3088_18.peg

13. Ribulose 5-Phosphate 3-Epimerase, EC 5.1.3.1
   D-ribulose 5-phosphate(2-) <=> D-xylulose 5-phosphate(2-)  (cytosol)
   Genes: WP_000816280.1 or BE22_RS04240

14. Ribose-5-Phosphate Isomerase, EC 5.3.1.6
   alpha-D-Ribose 5-phosphate <=> D-ribulose 5-phosphate(2-)  (cytosol)

15. Deoxyribokinase, EC 2.7.1.15
   ATP + 2-deoxy-D-ribose => 2-deoxy-D-ribose 5-phosphate(2-) + ADP + proton  (cytosol)
   Genes: WP_001418302.1 or WP_000621639.1 or BE22_RS02065

16. 2-Deoxy-D-Ribose 1-Phosphate 1, 5-Phosphomutase Ec:5.4.2.7
   2-Deoxy-D-ribose 1-phosphate <=> 2-deoxy-D-ribose 5-phosphate(2-)  (cytosol)
   Genes: (BE22_RS24390 or WP_000816471.1) or BE22_RS00295

17. glucose 6-phosphate dehydrogenase
   D-Glucose 6-phosphate + Nicotinamide adenine dinucleotide phosphate => 6-phospho-D-glucono-1,5-lactone + proton + Nicotinamide adenine dinucleotide phosphate - reduced  (cytosol)
   Genes: BE22_RS12530 or WP_000301727.1

18. 6-Phosphogluconolactonase, EC 3.1.1.31
   6-phospho-D-glucono-1,5-lactone + Water => 6-Phospho-D-gluconate + proton  (cytosol)
   Genes: 1005558.3.1211_32.peg

19. Glucose dehydrogenase (ubiquinone-8 as acceptor), periplasmatic
   D-glucose [periplasm] + Water [periplasm] + Ubiquinone-8 [cytosol] => D-gluconate [periplasm] + proton [periplasm] + Ubiquinol-8 [cytosol]

20. ATP:Sedoheptulose 1-Phosphotransferase, EC 2.7.1.3
   Sedoheptulose + ATP <=> Sedoheptulose 1-phosphate + ADP + proton  (cytosol)
   Genes: BE22_RS01180

21. L-idonate 5-dehydrogenase, EC 1.1.1.264
   5-Dehydro-D-gluconate + proton + Nicotinamide adenine dinucleotide - reduced <=> L-Idonate + Nicotinamide adenine dinucleotide  (cytosol)

22. Phosphopentomutase, EC 5.4.2.-, 5.4.2.2, 5.4.2.7
   alpha-D-Ribose 1-phosphate <=> alpha-D-Ribose 5-phosphate  (cytosol)
   Genes: (WP_000816471.1 or BE22_RS24390) or BE22_RS00295

23. Phosphoribosylpyrophosphate Synthetase, EC 2.7.6.1
   ATP + alpha-D-Ribose 5-phosphate <=> AMP + proton + 5-Phospho-alpha-D-ribose 1-diphosphate  (cytosol)
   Genes: BE22_RS16800 or WP_001298109.1

24. Ribokinase, EC 2.7.1.15
   ATP + D-ribose => ADP + proton + alpha-D-Ribose 5-phosphate  (cytosol)
   Genes: BE22_RS02065 or WP_000621639.1 or WP_001418302.1

25. D-Ribulokinase, EC 2.7.1.47
   ATP + D-ribulose => ADP + proton + D-ribulose 5-phosphate(2-)  (cytosol)
   Genes: (WP_000127509.1 or BE22_RS23990 or WP_000951872.1) or BE22_RS10810 or (BE22_RS10735 or WP_001195579.1)

26. L-ribulokinase (L-ribulose), EC 2.7.1.16
   ATP + L-Ribulose => ADP + proton + L-Ribulose 5-phosphate  (cytosol)
   Genes: WP_000127509.1 or BE22_RS23990 or WP_000951872.1

27. Xylulokinase, EC 2.7.1.17
   ATP + D-xylulose => ADP + proton + D-xylulose 5-phosphate(2-)  (cytosol)
   Genes: BE22_RS10835 or BE22_RS03150

Genes: WP_001418302.1, WP_000621639.1, BE22_RS02065, BE22_RS24400, 1005558.3.2816_2.peg, BE22_RS06590, BE22_RS31670, BE22_RS10770, WP_000440765.1, BE22_RS12530, WP_000301727.1, 1005558.3.3088_18.peg, BE22_RS03965, WP_000108330.1, BE22_RS01180, BE22_RS25555, 1005558.3.1211_32.peg, WP_000816471.1, BE22_RS24390, BE22_RS00295, BE22_RS16800, WP_001298109.1, WP_000127509.1, BE22_RS23990, WP_000951872.1, BE22_RS10810, BE22_RS10735, WP_001195579.1, WP_000816280.1, BE22_RS04240, 1005558.3.313_41.peg, 1005558.3.3616_41.peg, WP_000006821.1, 1005558.3.3617_42.peg, 1005558.3.4132_42.peg, BE22_RS10835, BE22_RS03150